D-galactarate, D-glucarate and D-glycerate catabolism in Burkholderia cepacia
Subsystem of Burkholderia cepacia R1808 SEED model (ModelSEED/ProjectNotebooks), a genome-scale metabolic model of Burkholderia cepacia. It holds 5 reactions and 6 genes.

- D-Mucic acid → H2O + 5-Dehydro-4-deoxy-D-glucarate in the cytosol. D-galactarate hydro-lyase (EC 4.2.1.42), encoded by peg.2042.
- H+ + 5-Dehydro-4-deoxy-D-glucarate → H2O + CO2 + 2,5-Dioxopentanoate in the cytosol. 5-Dehydro-4-deoxy-D-glucarate hydro-lyase (decarboxylating) (EC 4.2.1.41), encoded by peg.2041.
- 5-Dehydro-4-deoxy-D-glucarate ⇌ Pyruvate + Tartronate semialdehyde in the cytosol. 5-Dehydro-4-deoxy-D-glucarate tartronate-semialdehyde-lyase (EC 4.1.2.20), encoded by peg.1125.
- NAD + Glycerate ⇌ NADH + H+ + Tartronate semialdehyde in the cytosol. (R)-Glycerate:NAD+ oxidoreductase (EC 1.1.1.60), encoded by peg.1329.
- D-Glucarate → H2O + 5-Dehydro-4-deoxy-D-glucarate in the cytosol. D-Glucarate hydro-lyase (EC 4.2.1.40), encoded by peg.4694 or peg.6463.

Genes: peg.2042, peg.2041, peg.1125, peg.4694, peg.6463, peg.1329